One subsystem of AGORA2 Staphylococcus epidermidis NIHLM020, a genome-scale metabolic model of Staphylococcus epidermidis NIHLM020, version 2.01: 164 reactions and 131 genes.

1. 2-Oxobutanoate transport via proton symport, reversible
   2-Oxobutanoate [extracellular space] + proton [extracellular space] <-> 2-Oxobutanoate [cytosol] + proton [cytosol]

2. Acetaldehyde Reversible Transport
   Acetaldehyde [extracellular space] <-> Acetaldehyde [cytosol]

3. N-Acetyl-D-glucosamine transport via PEP:Pyr PTS, EC 2.7.1.69
   N-acetyl-D-glucosamine [extracellular space] + Phosphoenolpyruvate [cytosol] -> N-acetyl-D-glucosamine 6-phosphate(2-) [cytosol] + Pyruvate [cytosol]
   Genes: unknown gene and HMPREF9981_RS08225 and HMPREF9981_RS08225 and HMPREF9981_RS08970

4. R acetoin diffusion
   (R)-Acetoin [extracellular space] <-> (R)-Acetoin [cytosol]

5. acetate transporter
   Acetate [extracellular space] <-> Acetate [cytosol]

6. Adenosine Transport Cnt3
   Adenosine [extracellular space] + proton [extracellular space] <-> Adenosine [cytosol] + proton [cytosol]
   Genes: HMPREF9981_RS09105

7. Adenosylcobalamin transport via ABC system
   Adenosylcobalamin [extracellular space] + ATP [cytosol] + Water [cytosol] -> Adenosylcobalamin [cytosol] + ADP [cytosol] + proton [cytosol] + hydrogenphosphate [cytosol]
   Genes: 979213.3.1730_55.peg

8. 2-oxoglutarate reversible transport via symport
   2-Oxoglutarate [extracellular space] + proton [extracellular space] <-> 2-Oxoglutarate [cytosol] + proton [cytosol]
   Genes: HMPREF9981_RS04735

9. L-alanyl-L-aspartate transport via ABC system
   L-alanyl-L-aspartate [extracellular space] + ATP [cytosol] + Water [cytosol] -> ADP [cytosol] + L-alanyl-L-aspartate [cytosol] + proton [cytosol] + hydrogenphosphate [cytosol]
   Genes: HMPREF9981_RS00305 or HMPREF9981_RS00295 or HMPREF9981_RS00300 or HMPREF9981_RS04520 or HMPREF9981_RS00310

10. L-alanyl-L-glutamine transport via ABC system
   L-alanyl-L-glutamine [extracellular space] + ATP [cytosol] + Water [cytosol] -> ADP [cytosol] + L-alanyl-L-glutamine [cytosol] + proton [cytosol] + hydrogenphosphate [cytosol]
   Genes: HMPREF9981_RS00305 or HMPREF9981_RS00295 or HMPREF9981_RS00300 or HMPREF9981_RS04520 or HMPREF9981_RS00310

11. L-alanyl-L-glutamate transport via ABC system
   L-alanyl-L-glutamate [extracellular space] + ATP [cytosol] + Water [cytosol] -> ADP [cytosol] + L-alanyl-L-glutamate [cytosol] + proton [cytosol] + hydrogenphosphate [cytosol]
   Genes: HMPREF9981_RS00305 or HMPREF9981_RS00295 or HMPREF9981_RS00300 or HMPREF9981_RS04520 or HMPREF9981_RS00310

12. L-alanylglycine transport via ABC system
   L-alanylglycine [extracellular space] + ATP [cytosol] + Water [cytosol] -> ADP [cytosol] + L-alanylglycine [cytosol] + proton [cytosol] + hydrogenphosphate [cytosol]
   Genes: HMPREF9981_RS00305 or HMPREF9981_RS00295 or HMPREF9981_RS00300 or HMPREF9981_RS04520 or HMPREF9981_RS00310

13. L-alanyl-L-histidine transport via ABC system
   L-alanyl-L-histidine [extracellular space] + ATP [cytosol] + Water [cytosol] -> ADP [cytosol] + L-alanyl-L-histidine [cytosol] + proton [cytosol] + hydrogenphosphate [cytosol]
   Genes: HMPREF9981_RS00305 or HMPREF9981_RS00295 or HMPREF9981_RS00300 or HMPREF9981_RS04520 or HMPREF9981_RS00310

14. L-alanyl-L-leucine transport via ABC system
   L-alanyl-L-leucine [extracellular space] + ATP [cytosol] + Water [cytosol] -> ADP [cytosol] + L-alanyl-L-leucine [cytosol] + proton [cytosol] + hydrogenphosphate [cytosol]
   Genes: HMPREF9981_RS00305 or HMPREF9981_RS00295 or HMPREF9981_RS00300 or HMPREF9981_RS04520 or HMPREF9981_RS00310

15. Transport of Alanine via Pat4
   L-alanine [extracellular space] <-> L-alanine [cytosol]
   Genes: 979213.3.523.peg or 979213.3.1478.peg or 979213.3.2239.peg

16. L-alanyl-L-threonine transport via ABC system
   L-alanyl-L-threonine [extracellular space] + ATP [cytosol] + Water [cytosol] -> ADP [cytosol] + L-alanyl-L-threonine [cytosol] + proton [cytosol] + hydrogenphosphate [cytosol]
   Genes: HMPREF9981_RS00305 or HMPREF9981_RS00295 or HMPREF9981_RS00300 or HMPREF9981_RS04520 or HMPREF9981_RS00310

17. L-alanine transport in via proton symport
   L-alanine [extracellular space] + proton [extracellular space] -> L-alanine [cytosol] + proton [cytosol]
   Genes: HMPREF9981_RS06775

18. arbutin transport via PEP:Pyr PTS
   Arbutin [extracellular space] + Phosphoenolpyruvate [cytosol] -> Arbutin 6-phosphate [cytosol] + Pyruvate [cytosol]
   Genes: unknown gene and HMPREF9981_RS08970 and unknown genes

19. L-arabinose transport via ABC system, EC 3.6.3.17
   L-arabinose [extracellular space] + ATP [cytosol] + Water [cytosol] -> ADP [cytosol] + L-arabinose [cytosol] + proton [cytosol] + hydrogenphosphate [cytosol]
   Genes: HMPREF9981_RS06460

20. arsenobetaine transport in via proton symport
   Arsenobetaine [extracellular space] + proton [extracellular space] <-> Arsenobetaine [cytosol] + proton [cytosol]
   Genes: HMPREF9981_RS04770 or HMPREF9981_RS06805

21. arsenite transport via diffusion
   arsenite [extracellular space] <-> arsenite [cytosol]
   Genes: HMPREF9981_RS09345 or HMPREF9981_RS09340

22. Arsenate transport via permease
   arsenate [extracellular space] <-> arsenate [cytosol]
   Genes: HMPREF9981_RS09340 or HMPREF9981_RS09345

23. L-aspartate reversible transport via proton symport
   L-aspartate [extracellular space] + proton [extracellular space] <-> L-aspartate [cytosol] + proton [cytosol]
   Genes: HMPREF9981_RS10615

24. Benzamide transport via proton symport
   Benzamide [extracellular space] + proton [extracellular space] <-> Benzamide [cytosol] + proton [cytosol]

25. beta-glucuronidase reaction product export Benzoate
   benzoate [cytosol] -> benzoate [extracellular space]

26. Calcium transport via proton antiport, irreversible
   calcium(2+) [extracellular space] + proton [cytosol] -> calcium(2+) [cytosol] + proton [extracellular space]

27. cadmium transport out via ABC system, EC 3.6.3.3, 3.6.3.46
   ATP [cytosol] + Cadmium [cytosol] + Water [cytosol] -> ADP [cytosol] + Cadmium [extracellular space] + proton [cytosol] + hydrogenphosphate [cytosol]
   Genes: HMPREF9981_RS00635

28. cadmium transport out via antiport, reversible
   Cadmium [cytosol] + proton [extracellular space] + potassium [extracellular space] <-> Cadmium [extracellular space] + proton [cytosol] + potassium [cytosol]
   Genes: HMPREF9981_RS00620

29. potassium transport via uniport reversible (facilitated diffusion)
   potassium [extracellular space] <-> potassium [cytosol]

30. potassium proton antiporter irreversible
   proton [extracellular space] + potassium [cytosol] -> proton [cytosol] + potassium [extracellular space]
   Genes: HMPREF9981_RS08990

31. Zinc transport out via antiport
   proton [extracellular space] + potassium [extracellular space] + Zinc [cytosol] <-> proton [cytosol] + potassium [cytosol] + Zinc [extracellular space]
   Genes: HMPREF9981_RS00620

32. ammonium transport out via K+ antiport
   potassium [cytosol] + Ammonium [extracellular space] -> potassium [extracellular space] + Ammonium [cytosol]
   Genes: HMPREF9981_RS00970

33. zinc transport via ABC system, EC 3.6.3.5
   ATP [cytosol] + Water [cytosol] + Zinc [extracellular space] -> ADP [cytosol] + proton [cytosol] + hydrogenphosphate [cytosol] + Zinc [cytosol]
   Genes: HMPREF9981_RS04470 and HMPREF9981_RS05860 and HMPREF9981_RS05855

34. L-cysteinylglycine transport via ABC system
   ATP [cytosol] + L-cysteinylglycine [extracellular space] + Water [cytosol] -> ADP [cytosol] + L-cysteinylglycine [cytosol] + proton [cytosol] + hydrogenphosphate [cytosol]
   Genes: HMPREF9981_RS00305 or HMPREF9981_RS00295 or HMPREF9981_RS00300 or HMPREF9981_RS04520 or HMPREF9981_RS00310

35. choline transport via ABC system
   ATP [cytosol] + Choline [extracellular space] + Water [cytosol] -> ADP [cytosol] + Choline [cytosol] + proton [cytosol] + hydrogenphosphate [cytosol]
   Genes: ((HMPREF9981_RS04605 or HMPREF9981_RS03735) and (HMPREF9981_RS04595 or HMPREF9981_RS03725) and (HMPREF9981_RS04600 or HMPREF9981_RS03730) and (HMPREF9981_RS04590 or HMPREF9981_RS03720)) or HMPREF9981_RS04410

36. choline transport via proton symport, reversible
   Choline [extracellular space] + proton [extracellular space] <-> Choline [cytosol] + proton [cytosol]
   Genes: HMPREF9981_RS03280

37. Choline ABC transport
   ATP [cytosol] + Choline sulfate [extracellular space] + Water [cytosol] -> ADP [cytosol] + Choline sulfate [cytosol] + proton [cytosol] + hydrogenphosphate [cytosol]
   Genes: (HMPREF9981_RS04605 or HMPREF9981_RS03735) and (HMPREF9981_RS04590 or HMPREF9981_RS03720) and (HMPREF9981_RS03730 or HMPREF9981_RS04600) and (HMPREF9981_RS04595 or HMPREF9981_RS03725)

38. CO2 Transporter via Diffusion
   Carbon dioxide [extracellular space] <-> Carbon dioxide [cytosol]

39. cobalt transport in/out via permease (no H+)
   Co2+ [cytosol] <-> Co2+ [extracellular space]
   Genes: HMPREF9981_RS10790 or HMPREF9981_RS10645

40. L-carnitine transport via ABC system
   ATP [cytosol] + L-Carnitine [extracellular space] + Water [cytosol] -> ADP [cytosol] + L-Carnitine [cytosol] + proton [cytosol] + hydrogenphosphate [cytosol]
   Genes: (HMPREF9981_RS04595 or HMPREF9981_RS03725) and (HMPREF9981_RS04600 or HMPREF9981_RS03730) and (HMPREF9981_RS04590 or HMPREF9981_RS03720) and (HMPREF9981_RS03735 or HMPREF9981_RS04605)

41. L-cysteine reversible transport via proton symport
   L-cysteine [extracellular space] + proton [extracellular space] <-> L-cysteine [cytosol] + proton [cytosol]

42. Cytidine Transport in via Proton Symport, Reversible
   Cytidine [extracellular space] + proton [extracellular space] <-> Cytidine [cytosol] + proton [cytosol]
   Genes: HMPREF9981_RS09105

43. diacetyl transport out via proton antiport
   Diacetyl [cytosol] + proton [extracellular space] -> Diacetyl [extracellular space] + proton [cytosol]

44. deoxyadenosine transport in via proton symport reversible
   2-deoxyadenosine [extracellular space] + proton [extracellular space] <-> 2-deoxyadenosine [cytosol] + proton [cytosol]
   Genes: HMPREF9981_RS09105 and unknown gene

45. D-Alanine Transport via Proton Symport
   D-alanine [extracellular space] + proton [extracellular space] <-> D-alanine [cytosol] + proton [cytosol]
   Genes: (WP_001830761.1 or EQW00_RS02040 [WP_001830673.1] or HMPREF9981_RS08370 or HMPREF9981_RS03785 or HMPREF9981_RS00110) or HMPREF9981_RS06775 or ((HMPREF9981_RS03785 or HMPREF9981_RS00110 or WP_001830761.1 or HMPREF9981_RS08370 or EQW00_RS02040 [WP_001830673.1]) and unknown gene)

46. deoxycytidine transport in via proton symport reversible
   Deoxycytidine [extracellular space] + proton [extracellular space] <-> Deoxycytidine [cytosol] + proton [cytosol]
   Genes: HMPREF9981_RS09105

47. Gemcitabine (2,2-difluorodeoxycytidine) Purine nucleoside ABC transporter
   ATP [cytosol] + Gemcitabine [extracellular space] + Water [cytosol] -> ADP [cytosol] + Gemcitabine [cytosol] + proton [cytosol] + hydrogenphosphate [cytosol]

48. 2,2-Difluorodeoxyuridine export
   2,2-Difluorodeoxyuridine [cytosol] -> 2,2-Difluorodeoxyuridine [extracellular space]

49. deoxyguanosine transport in via proton symport
   Deoxyguanosine [extracellular space] + proton [extracellular space] -> Deoxyguanosine [cytosol] + proton [cytosol]
   Genes: HMPREF9981_RS09105

50. deoxyinosine transport in via proton symport
   Deoxyinosine [extracellular space] + proton [extracellular space] -> Deoxyinosine [cytosol] + proton [cytosol]
   Genes: HMPREF9981_RS09105

51. Deoxyribose transport via ABC system
   ATP [cytosol] + 2-deoxy-D-ribose [extracellular space] + Water [cytosol] -> ADP [cytosol] + 2-deoxy-D-ribose [cytosol] + proton [cytosol] + hydrogenphosphate [cytosol]
   Genes: unknown genes and HMPREF9981_RS01425 and unknown gene

52. d_Serine transport via proton symport
   proton [extracellular space] + D-serine [extracellular space] <-> proton [cytosol] + D-serine [cytosol]
   Genes: WP_001830761.1 or HMPREF9981_RS08370 or EQW00_RS02040 [WP_001830673.1] or HMPREF9981_RS03785 or HMPREF9981_RS00110

53. deoxyuridine transport in via proton symport
   Deoxyuridine [extracellular space] + proton [extracellular space] -> Deoxyuridine [cytosol] + proton [cytosol]
   Genes: HMPREF9981_RS09105

54. D-Lactate Transport via Proton Symport
   proton [extracellular space] + D-lactate [extracellular space] <-> proton [cytosol] + D-lactate [cytosol]

55. ethanol reversible transport via proton symport
   Ethanol [extracellular space] + proton [extracellular space] <-> Ethanol [cytosol] + proton [cytosol]

56. iron (II) transport via ABC system
   ATP [cytosol] + Fe2+ [extracellular space] + Water [cytosol] -> ADP [cytosol] + Fe2+ [cytosol] + proton [cytosol] + hydrogenphosphate [cytosol]
   Genes: HMPREF9981_RS04460 or (feoB [WP_001832356.1] or HMPREF9981_RS01295)

57. iron (III) transport via ABC system, EC 3.6.3.30
   ATP [cytosol] + Fe3+ [extracellular space] + Water [cytosol] -> ADP [cytosol] + Fe3+ [cytosol] + proton [cytosol] + hydrogenphosphate [cytosol]

58. Ferrichrome transport via ABC module
   ATP [cytosol] + Ferrichrome [extracellular space] + Water [cytosol] -> ADP [cytosol] + Ferrichrome [cytosol] + proton [cytosol] + hydrogenphosphate [cytosol]
   Genes: ((HMPREF9981_RS04340 or HMPREF9981_RS04345) and HMPREF9981_RS04335 and HMPREF9981_RS04330) or (HMPREF9981_RS02625 and HMPREF9981_RS02630)

59. iron (III) dicitrate transport via ABC system
   ATP [cytosol] + 2 Citrate [extracellular space] + Fe3+ [extracellular space] + Water [cytosol] -> ADP [cytosol] + 2 Citrate [cytosol] + Fe3+ [cytosol] + proton [cytosol] + hydrogenphosphate [cytosol]
   Genes: HMPREF9981_RS09580

60. Folate Transport by ABCa11
   ATP [cytosol] + Folate [cytosol] + Water [cytosol] -> ADP [cytosol] + Folate [extracellular space] + proton [cytosol] + hydrogenphosphate [cytosol]
   Genes: 979213.3.1755_26.peg or 979213.3.1756_27.peg or 979213.3.1757_27.peg

61. formate transport in via proton symport
   Formate [extracellular space] + proton [extracellular space] <-> Formate [cytosol] + proton [cytosol]
   Genes: HMPREF9981_RS03875

62. D-fructose transport via PEP:Pyr PTS
   D-Fructose [extracellular space] + Phosphoenolpyruvate [cytosol] -> D-Fructose 1-phosphate [cytosol] + Pyruvate [cytosol]
   Genes: HMPREF9981_RS08970 and HMPREF9981_RS10110 and HMPREF9981_RS10110 and HMPREF9981_RS10110 and unknown gene

63. Galactitol transport via PEP:Pyr PTS
   galactitol [extracellular space] + Phosphoenolpyruvate [cytosol] -> Galactitol 1-phosphate [cytosol] + Pyruvate [cytosol]
   Genes: HMPREF9981_RS08970 and unknown genes

64. D-glucosamine transport via PEP:Pyr PTS
   D-Glucosamine [extracellular space] + Phosphoenolpyruvate [cytosol] -> D-Glucosamine 6-phosphate [cytosol] + Pyruvate [cytosol]
   Genes: HMPREF9981_RS08970 and unknown gene

65. D-gluconate transport via proton symport, reversible
   D-gluconate [extracellular space] + proton [extracellular space] <-> D-gluconate [cytosol] + proton [cytosol]
   Genes: HMPREF9981_RS03590

66. D-glucose transport via ABC system, EC 3.6.3.17
   ATP [cytosol] + D-glucose [extracellular space] + Water [cytosol] -> ADP [cytosol] + D-glucose [cytosol] + proton [cytosol] + hydrogenphosphate [cytosol]
   Genes: HMPREF9981_RS06460

67. D-glucose transport via PEP:Pyr PTS
   D-glucose [extracellular space] + Phosphoenolpyruvate [cytosol] -> D-Glucose 6-phosphate [cytosol] + Pyruvate [cytosol]
   Genes: (HMPREF9981_RS01355 and HMPREF9981_RS01355 and (HMPREF9981_RS01355 or HMPREF9981_RS06435)) or ((HMPREF9981_RS06435 or HMPREF9981_RS01355) and HMPREF9981_RS08970 and HMPREF9981_RS01355 and unknown gene and HMPREF9981_RS01355)

68. L-glutamine transport via ABC system, EC 3.6.3.21
   ATP [cytosol] + L-glutamine [extracellular space] + Water [cytosol] -> ADP [cytosol] + L-glutamine [cytosol] + proton [cytosol] + hydrogenphosphate [cytosol]
   Genes: 979213.3.653_24.peg

69. L-glutamate transport via proton symport, reversible
   L-glutamate [extracellular space] + proton [extracellular space] <-> L-glutamate [cytosol] + proton [cytosol]
   Genes: HMPREF9981_RS10615

70. Glycyl-L-asparagine transport via ABC system
   ATP [cytosol] + Glycyl-L-asparagine [extracellular space] + Water [cytosol] -> ADP [cytosol] + Glycyl-L-asparagine [cytosol] + proton [cytosol] + hydrogenphosphate [cytosol]
   Genes: HMPREF9981_RS00305 or HMPREF9981_RS00295 or HMPREF9981_RS00300 or HMPREF9981_RS04520 or HMPREF9981_RS00310

71. Glycyl-L-aspartate transport via ABC system
   ATP [cytosol] + Glycyl-L-aspartate [extracellular space] + Water [cytosol] -> ADP [cytosol] + Glycyl-L-aspartate [cytosol] + proton [cytosol] + hydrogenphosphate [cytosol]
   Genes: HMPREF9981_RS00305 or HMPREF9981_RS00295 or HMPREF9981_RS00300 or HMPREF9981_RS04520 or HMPREF9981_RS00310

72. Glycine betaine transport via proton symport, reversible
   glycine betaine [extracellular space] + proton [extracellular space] <-> glycine betaine [cytosol] + proton [cytosol]
   Genes: HMPREF9981_RS06805 or HMPREF9981_RS04770

73. glycerol-3-phosphate transport in via proton symport irreversible
   Glycerol 3-phosphate [extracellular space] + proton [extracellular space] -> Glycerol 3-phosphate [cytosol] + proton [cytosol]
   Genes: HMPREF9981_RS03575 or glpT [WP_001831473.1]

74. Gly-Cys ABC transporter
   ATP [cytosol] + Gly-Cys [extracellular space] + Water [cytosol] -> ADP [cytosol] + Gly-Cys [cytosol] + proton [cytosol] + hydrogenphosphate [cytosol]
   Genes: HMPREF9981_RS00305 or HMPREF9981_RS00295 or HMPREF9981_RS00300 or HMPREF9981_RS04520 or HMPREF9981_RS00310

75. Glycerol Transport via Channel
   Glycerol [cytosol] <-> Glycerol [extracellular space]
   Genes: HMPREF9981_RS07050

76. Glycyl-L-glutamine transport via ABC system
   ATP [cytosol] + Glycyl-L-glutamine [extracellular space] + Water [cytosol] -> ADP [cytosol] + Glycyl-L-glutamine [cytosol] + proton [cytosol] + hydrogenphosphate [cytosol]
   Genes: HMPREF9981_RS00305 or HMPREF9981_RS00295 or HMPREF9981_RS00300 or HMPREF9981_RS04520 or HMPREF9981_RS00310

77. Glycyl-L-glutamate transport via ABC system
   ATP [cytosol] + Glycyl-L-glutamate [extracellular space] + Water [cytosol] -> ADP [cytosol] + Glycyl-L-glutamate [cytosol] + proton [cytosol] + hydrogenphosphate [cytosol]
   Genes: HMPREF9981_RS00305 or HMPREF9981_RS00295 or HMPREF9981_RS00300 or HMPREF9981_RS04520 or HMPREF9981_RS00310

78. Transport of Glycylleucine by the Apical Pept1 Amino Acid Transporters
   Glycylleucine [extracellular space] + proton [extracellular space] -> Glycylleucine [cytosol] + proton [cytosol]
   Genes: HMPREF9981_RS00305 or HMPREF9981_RS00295 or HMPREF9981_RS00300 or HMPREF9981_RS04520 or HMPREF9981_RS00310

79. Glycyl-L-methionine transport via ABC system
   ATP [cytosol] + Glycyl-L-methionine [extracellular space] + Water [cytosol] -> ADP [cytosol] + Glycyl-L-methionine [cytosol] + proton [cytosol] + hydrogenphosphate [cytosol]
   Genes: HMPREF9981_RS00305 or HMPREF9981_RS00295 or HMPREF9981_RS00300 or HMPREF9981_RS04520 or HMPREF9981_RS00310

80. Glycyl-L-phenylalanine transport via ABC system
   ATP [cytosol] + Glycylphenylalanine [extracellular space] + Water [cytosol] -> ADP [cytosol] + Glycylphenylalanine [cytosol] + proton [cytosol] + hydrogenphosphate [cytosol]
   Genes: HMPREF9981_RS00305 or HMPREF9981_RS00295 or HMPREF9981_RS00300 or HMPREF9981_RS04520 or HMPREF9981_RS00310

81. Glycyl-L-proline transport via ABC system
   ATP [cytosol] + Glycylproline [extracellular space] + Water [cytosol] -> ADP [cytosol] + Glycylproline [cytosol] + proton [cytosol] + hydrogenphosphate [cytosol]
   Genes: HMPREF9981_RS00305 or HMPREF9981_RS00295 or HMPREF9981_RS00300 or HMPREF9981_RS04520 or HMPREF9981_RS00310

82. Glycyl-L-tyrosine transport via ABC system
   ATP [cytosol] + Glycyl-L-tyrosine [extracellular space] + Water [cytosol] -> ADP [cytosol] + Glycyl-L-tyrosine [cytosol] + proton [cytosol] + hydrogenphosphate [cytosol]
   Genes: HMPREF9981_RS00305 or HMPREF9981_RS00295 or HMPREF9981_RS00300 or HMPREF9981_RS04520 or HMPREF9981_RS00310

83. Glycine Reversible Transport via Proton Symport
   Glycine [extracellular space] + proton [extracellular space] <-> Glycine [cytosol] + proton [cytosol]
   Genes: 979213.3.1478_7.peg or 979213.3.2239_7.peg or 979213.3.523_7.peg

84. H2O Transport via Diffusion
   Water [extracellular space] <-> Water [cytosol]

85. Heme transport via ABC system, EC 3.6.3.41
   ATP [cytosol] + Water [cytosol] + Protoheme [extracellular space] -> ADP [cytosol] + proton [cytosol] + Protoheme [cytosol] + hydrogenphosphate [cytosol]
   Genes: unknown gene and HMPREF9981_RS02630 and HMPREF9981_RS02625

86. Mercury (Hg+2) ABC transporter
   ATP [cytosol] + Water [cytosol] + Hg2+ [cytosol] -> ADP [cytosol] + proton [cytosol] + Hg2+ [extracellular space] + hydrogenphosphate [cytosol]
   Genes: HMPREF9981_RS00635

87. Transport of L-Histidine by Y+ Transporter
   L-histidine [cytosol] <-> L-histidine [extracellular space]
   Genes: 979213.3.150_16.peg or 979213.3.151_16.peg

88. Hydroxymethylpyrimidine transport via ABC
   4-Amino-5-hydroxymethyl-2-methylpyrimidine [extracellular space] + ATP [cytosol] + Water [cytosol] -> 4-Amino-5-hydroxymethyl-2-methylpyrimidine [cytosol] + ADP [cytosol] + proton [cytosol] + hydrogenphosphate [cytosol]
   Genes: 979213.3.408_29.peg or 979213.3.409_28.peg

89. L-isoleucine reversible transport via proton symport
   proton [extracellular space] + L-isoleucine [extracellular space] <-> proton [cytosol] + L-isoleucine [cytosol]
   Genes: HMPREF9981_RS04565 or HMPREF9981_RS06540 or HMPREF9981_RS09755

90. Transport of L-Isoleucine  via Sodium Symport
   L-isoleucine [extracellular space] + Sodium [extracellular space] -> L-isoleucine [cytosol] + Sodium [cytosol]
   Genes: 979213.3.1312_27.peg or 979213.3.898_27.peg

91. Indole-3-pyruvate decarboxylase, EC 4.1.1.43, 4.1.1.74
   proton + Indolepyruvate <-> Carbon dioxide + indol-3-ylacetaldehyde  (cytosol)
   Genes: HMPREF9981_RS08055

92. Inosine Transport in via Proton Symport, Reversible
   proton [extracellular space] + Inosine [extracellular space] <-> proton [cytosol] + Inosine [cytosol]
   Genes: HMPREF9981_RS09105

93. Lactose transport via PEP:Pyr PTS, EC 2.8.3.1
   Lactose [extracellular space] + Phosphoenolpyruvate [cytosol] -> Lactose 6-phosphate [cytosol] + Pyruvate [cytosol]
   Genes: HMPREF9981_RS02560 or HMPREF9981_RS02555 or HMPREF9981_RS02560

94. L-leucine reversible transport via proton symport
   proton [extracellular space] + L-leucine [extracellular space] <-> proton [cytosol] + L-leucine [cytosol]
   Genes: HMPREF9981_RS09755 or HMPREF9981_RS06540 or HMPREF9981_RS04565

95. Transport of L-Leucine via Sodium Symport
   L-leucine [extracellular space] + Sodium [extracellular space] -> L-leucine [cytosol] + Sodium [cytosol]
   Genes: 979213.3.1312_27.peg or 979213.3.898_27.peg

96. L-lysine transport out via proton antiport (cytoplasm to extracellular)
   proton [extracellular space] + L-lysine [cytosol] -> proton [cytosol] + L-lysine [extracellular space]
   Genes: HMPREF9981_RS10290

97. L-Lactate Reversible Transport via Proton Symport
   proton [extracellular space] + L-lactate [extracellular space] <-> proton [cytosol] + L-lactate [cytosol]
   Genes: HMPREF9981_RS10700 or EQW00_RS02930 [WP_001831564.1]

98. na1[c]/malate symporter
   L-malate [extracellular space] + Sodium [extracellular space] <-> L-malate [cytosol] + Sodium [cytosol]
   Genes: HMPREF9981_RS04735

99. L-malate reversible transport via proton symport
   proton [extracellular space] + L-malate [extracellular space] <-> proton [cytosol] + L-malate [cytosol]
   Genes: HMPREF9981_RS04735

100. maltose transport via ABC system, EC 3.6.3.19
   ATP [cytosol] + Water [cytosol] + Maltose [extracellular space] -> ADP [cytosol] + proton [cytosol] + Maltose [cytosol] + hydrogenphosphate [cytosol]
   Genes: HMPREF9981_RS06460

101. maltose transport via PEP:Pyr PTS
   Maltose [extracellular space] + Phosphoenolpyruvate [cytosol] -> Maltose 6-phosphate [cytosol] + Pyruvate [cytosol]
   Genes: unknown genes and HMPREF9981_RS08970 and unknown gene

102. mannose transport via ABC transporter
   ATP [cytosol] + Water [cytosol] + D-Mannose [extracellular space] -> ADP [cytosol] + proton [cytosol] + D-Mannose [cytosol] + hydrogenphosphate [cytosol]

103. D-mannose transport via PEP:Pyr PTS
   D-Mannose [extracellular space] + Phosphoenolpyruvate [cytosol] -> D-Mannose 6-phosphate [cytosol] + Pyruvate [cytosol]
   Genes: HMPREF9981_RS07980 and unknown gene and HMPREF9981_RS08970 and HMPREF9981_RS07980 and HMPREF9981_RS07980

104. L-methionyl-L-alanine transport via ABC system
   ATP [cytosol] + Water [cytosol] + L-methionyl-L-alanine [extracellular space] -> ADP [cytosol] + proton [cytosol] + L-methionyl-L-alanine [cytosol] + hydrogenphosphate [cytosol]
   Genes: HMPREF9981_RS00305 or HMPREF9981_RS00295 or HMPREF9981_RS00300 or HMPREF9981_RS04520 or HMPREF9981_RS00310

105. D-methionine transport via ABC system
   ATP [cytosol] + Water [cytosol] + D-Methionine [extracellular space] -> ADP [cytosol] + proton [cytosol] + D-Methionine [cytosol] + hydrogenphosphate [cytosol]
   Genes: (HMPREF9981_RS05535 or gmpC [WP_002456836.1] or EQW00_RS09615 [WP_002438990.1] or HMPREF9981_RS01775) and unknown gene and (HMPREF9981_RS05530 or HMPREF9981_RS01770)

106. L-methionine S-oxide transport via ABC system
   ATP [cytosol] + Water [cytosol] + L-Methionine Sulfoxide [extracellular space] -> ADP [cytosol] + proton [cytosol] + L-Methionine Sulfoxide [cytosol] + hydrogenphosphate [cytosol]
   Genes: (EQW00_RS09615 [WP_002438990.1] or HMPREF9981_RS01775 or gmpC [WP_002456836.1] or HMPREF9981_RS05535) and unknown gene and (HMPREF9981_RS01770 or HMPREF9981_RS05530)

107. L-methionine R-oxide transport via ABC system
   ATP [cytosol] + Water [cytosol] + L-methionine-R-sulfoxide [extracellular space] -> ADP [cytosol] + proton [cytosol] + L-methionine-R-sulfoxide [cytosol] + hydrogenphosphate [cytosol]
   Genes: (gmpC [WP_002456836.1] or HMPREF9981_RS05535 or EQW00_RS09615 [WP_002438990.1] or HMPREF9981_RS01775) and unknown gene and (HMPREF9981_RS05530 or HMPREF9981_RS01770)

108. L-methionine transport via ABC system
   ATP [cytosol] + Water [cytosol] + L-methionine [extracellular space] -> ADP [cytosol] + proton [cytosol] + L-methionine [cytosol] + hydrogenphosphate [cytosol]
   Genes: 979213.3.1919_24.peg or 979213.3.1920_23.peg

109. L-methionine reversible transport via proton symport
   proton [extracellular space] + L-methionine [extracellular space] <-> proton [cytosol] + L-methionine [cytosol]
   Genes: 979213.3.2.peg

110. Menaquinone Secretion/ Uptake (Menaquinone 8)
   Menaquinone 8 [cytosol] <-> Menaquinone 8 [extracellular space]

111. mannitol transport via PEP:Pyr PTS
   D-Mannitol [extracellular space] + Phosphoenolpyruvate [cytosol] -> D-Mannitol 1-phosphate [cytosol] + Pyruvate [cytosol]
   Genes: unknown genes and HMPREF9981_RS08970 and unknown gene

112. manganese transport via ABC system, EC 3.6.3.35
   ATP [cytosol] + Water [cytosol] + Mn2+ [extracellular space] -> ADP [cytosol] + proton [cytosol] + Mn2+ [cytosol] + hydrogenphosphate [cytosol]
   Genes: HMPREF9981_RS09685 and HMPREF9981_RS09680 and HMPREF9981_RS09675 and unknown gene

113. manganese transport in via proton symport
   proton [extracellular space] + Mn2+ [extracellular space] -> proton [cytosol] + Mn2+ [cytosol]
   Genes: HMPREF9981_RS09075

114. Menaquinone 7 secretion
   Menaquinone 7 [cytosol] -> Menaquinone 7 [extracellular space]

115. Nicotinic acid transport by proton symport reversible
   proton [cytosol] + Nicotinate [cytosol] <-> proton [extracellular space] + Nicotinate [extracellular space]

116. sodium transport out via proton antiport
   proton [extracellular space] + Sodium [cytosol] -> proton [cytosol] + Sodium [extracellular space]
   Genes: HMPREF9981_RS03495 or (HMPREF9981_RS10445 or HMPREF9981_RS09670) or ((nhaC [WP_001832636.1] or HMPREF9981_RS10280) and (HMPREF9981_RS09670 or HMPREF9981_RS10445))

117. Transport of Ammonium ion, EC 3.2.1.18
   Ammonium [extracellular space] <-> Ammonium [cytosol]

118. nitrate transport in via nitrite antiport
   Nitrite [cytosol] + Nitrate [extracellular space] -> Nitrite [extracellular space] + Nitrate [cytosol]
   Genes: 979213.3.63_15.peg

119. O2 transport in via diffusion
   O2 [extracellular space] -> O2 [cytosol]

120. Oxalate secretion by diffusion
   oxalate(2-) [cytosol] -> oxalate(2-) [extracellular space]

121. Lead (Pb+2) ABC transporter
   ATP [cytosol] + Water [cytosol] + Lead [cytosol] -> ADP [cytosol] + proton [cytosol] + Lead [extracellular space] + hydrogenphosphate [cytosol]
   Genes: HMPREF9981_RS00635

122. pimelate transport via diffusion, reversible
   Pimelate [extracellular space] <-> Pimelate [cytosol]

123. phosphate transport via ABC system, EC 3.6.3.27
   ATP [cytosol] + Water [cytosol] + hydrogenphosphate [extracellular space] -> ADP [cytosol] + proton [cytosol] + 2 hydrogenphosphate [cytosol]
   Genes: HMPREF9981_RS06650 and HMPREF9981_RS06635 and HMPREF9981_RS06645 and HMPREF9981_RS06640

124. Transport of Orthophosphate, EC 3.2.1.18
   proton [extracellular space] + hydrogenphosphate [extracellular space] <-> proton [cytosol] + hydrogenphosphate [cytosol]
   Genes: HMPREF9981_RS09800

125. Pantothenate sodium symporter
   Sodium [extracellular space] + (R)-Pantothenate [extracellular space] -> Sodium [cytosol] + (R)-Pantothenate [cytosol]
   Genes: 979213.3.1824_1.peg

126. Diphosphate export via proton symport
   proton [cytosol] + Diphosphate [cytosol] -> proton [extracellular space] + Diphosphate [extracellular space]
   Genes: HMPREF9981_RS09800

127. proline transporter
   Sodium [extracellular space] + L-proline [extracellular space] <-> Sodium [cytosol] + L-proline [cytosol]
   Genes: HMPREF9981_RS02195

128. Putrescine-ABC transport, EC 3.6.3.31
   ATP [cytosol] + Water [cytosol] + Putrescine [extracellular space] -> ADP [cytosol] + proton [cytosol] + hydrogenphosphate [cytosol] + Putrescine [cytosol]
   Genes: HMPREF9981_RS09050 and HMPREF9981_RS09055 and HMPREF9981_RS09060 and HMPREF9981_RS09045 and unknown genes

129. Pyridoxal transport via ECF transporter
   ATP [cytosol] + Water [cytosol] + Pyridoxal [extracellular space] -> ADP [cytosol] + proton [cytosol] + hydrogenphosphate [cytosol] + Pyridoxal [cytosol]

130. riboflavin transport in via proton symport reversible
   proton [extracellular space] + Riboflavin [extracellular space] <-> proton [cytosol] + Riboflavin [cytosol]
   Genes: HMPREF9981_RS06170

131. Riboflavin Transport (ATP Dependent)
   ATP [cytosol] + Water [cytosol] + Riboflavin [extracellular space] -> ADP [cytosol] + proton [cytosol] + hydrogenphosphate [cytosol] + Riboflavin [cytosol]
   Genes: 979213.3.975.peg

132. salicin transport via PEP:Pyr PTS
   Phosphoenolpyruvate [cytosol] + Salicin [extracellular space] -> Pyruvate [cytosol] + Salicin 6-phosphate [cytosol]
   Genes: unknown genes and HMPREF9981_RS08970 and unknown gene

133. D sorbitol transport via PEPPyr PTS
   Phosphoenolpyruvate [cytosol] + D-glucitol [extracellular space] -> Pyruvate [cytosol] + D-Sorbitol 6-phosphate [cytosol]
   Genes: HMPREF9981_RS08970 and unknown genes

134. L-serine reversible transport via proton symport
   proton [extracellular space] + L-serine [extracellular space] <-> proton [cytosol] + L-serine [cytosol]
   Genes: EQW00_RS02040 [WP_001830673.1] or HMPREF9981_RS08370 or WP_001830761.1 or HMPREF9981_RS03785 or HMPREF9981_RS00110

135. Siroheme transport via ABC system
   ATP [cytosol] + Water [cytosol] + Siroheme [extracellular space] -> ADP [cytosol] + proton [cytosol] + hydrogenphosphate [cytosol] + Siroheme [cytosol]

136. sulfate transport in via proton symport
   proton [extracellular space] + sulfate [extracellular space] <-> proton [cytosol] + sulfate [cytosol]

137. spermidine transport via ABC system, EC 3.6.3.31
   ATP [cytosol] + Water [cytosol] + Spermidine [extracellular space] -> ADP [cytosol] + proton [cytosol] + hydrogenphosphate [cytosol] + Spermidine [cytosol]
   Genes: HMPREF9981_RS09060 and HMPREF9981_RS09055 and HMPREF9981_RS09050 and unknown genes and HMPREF9981_RS09045

138. succinate transport via proton symport
   proton [extracellular space] + Succinate [extracellular space] <-> proton [cytosol] + Succinate [cytosol]

139. sucrose transport via PEP:Pyr PTS, EC 2.7.1.69
   Phosphoenolpyruvate [cytosol] + Sucrose [extracellular space] -> Pyruvate [cytosol] + Sucrose 6-phosphate [cytosol]
   Genes: unknown gene and HMPREF9981_RS10640 and HMPREF9981_RS08970 and HMPREF9981_RS10640

140. Thymidine Transport in via Proton Symport Reversible
   proton [extracellular space] + Thymidine [extracellular space] <-> proton [cytosol] + Thymidine [cytosol]
   Genes: HMPREF9981_RS09105

141. thiamine transport via ABC system
   ATP [cytosol] + Water [cytosol] + Thiamin [extracellular space] -> ADP [cytosol] + proton [cytosol] + hydrogenphosphate [cytosol] + Thiamin [cytosol]
   Genes: 979213.3.1277_23.peg

142. L-threonine reversible transport via proton symport
   proton [extracellular space] + L-threonine [extracellular space] <-> proton [cytosol] + L-threonine [cytosol]

143. trehalose transport via PEP:Pyr PTS, EC 2.7.1.69
   Phosphoenolpyruvate [cytosol] + Trehalose [extracellular space] -> Pyruvate [cytosol] + alpha,alpha-Trehalose 6-phosphate [cytosol]
   Genes: unknown genes and HMPREF9981_RS08970

144. uracil transport in via proton symport
   proton [extracellular space] + uracil [extracellular space] -> proton [cytosol] + uracil [cytosol]
   Genes: HMPREF9981_RS07525 or EQW00_RS08245 [WP_001830174.1]

145. Urea Transport via Facilitate Diffusion
   Urea [extracellular space] <-> Urea [cytosol]
   Genes: HMPREF9981_RS00765

146. Uridine Transport in via Proton Symport Reversible
   proton [extracellular space] + Uridine [extracellular space] <-> proton [cytosol] + Uridine [cytosol]
   Genes: HMPREF9981_RS09105

147. L-valine reversible transport via proton symport
   proton [extracellular space] + L-valine [extracellular space] <-> proton [cytosol] + L-valine [cytosol]
   Genes: HMPREF9981_RS09755 or HMPREF9981_RS04565 or HMPREF9981_RS06540

148. L-Valine Transport in via Sodium Symport
   Sodium [extracellular space] + L-valine [extracellular space] -> Sodium [cytosol] + L-valine [cytosol]
   Genes: 979213.3.1312_27.peg or 979213.3.898_27.peg

149. xanthine transport in via proton symport
   proton [extracellular space] + Xanthine [extracellular space] -> proton [cytosol] + Xanthine [cytosol]
   Genes: 979213.3.1139.peg

150. Major Facilitator (Mfs) Tcdb:2.A.18.6.3
   L-glutamate [extracellular space] + Sodium [extracellular space] -> L-glutamate [cytosol] + Sodium [cytosol]
   Genes: HMPREF9981_RS10800

151. Y+Lat2 Utilized Transport
   L-arginine [extracellular space] + Ornithine [cytosol] <-> L-arginine [cytosol] + Ornithine [extracellular space]
   Genes: 979213.3.1302.peg or 979213.3.598.peg or 979213.3.599.peg

152. Major Facilitator(MFS) TCDB:2.A.1.14.6
   Chloride [extracellular space] <-> Chloride [cytosol]

153. 7-Aminoclonazepam transport, reversible, hypothetical reaction
   7-Aminoclonazepam [extracellular space] <-> 7-Aminoclonazepam [cytosol]

154. 7-Amino Nitrozepam transport, reversible, hypothetical reaction
   7-Amino Nitrozepam [extracellular space] <-> 7-Amino Nitrozepam [cytosol]

155. Chloramphenicol transport, reversible, hypothetical reaction
   Chloramphenicol [extracellular space] <-> Chloramphenicol [cytosol]

156. Clonazepam transport, reversible, hypothetical reaction
   Clonazepam [extracellular space] <-> Clonazepam [cytosol]

157. Nitrosochloramphenicol transport, reversible, hypothetical reaction
   Nitrosochloramphenicol [extracellular space] <-> Nitrosochloramphenicol [cytosol]

158. Nitrazepam transport, reversible, hypothetical reaction
   Nitrazepam, Benzalin, Neozepam [extracellular space] <-> Nitrazepam, Benzalin, Neozepam [cytosol]

159. Copper transport via ABC system, EC 3.6.3.4
   ATP [cytosol] + Cu2+ [extracellular space] + Water [cytosol] -> ADP [cytosol] + Cu2+ [cytosol] + proton [cytosol] + hydrogenphosphate [cytosol]
   Genes: HMPREF9981_RS01270 or HMPREF9981_RS00635

160. Copper export via ATPase, EC 3.6.3, 3.6.3.4
   ATP [cytosol] + Cu2+ [cytosol] + Water [cytosol] -> ADP [cytosol] + Cu2+ [extracellular space] + proton [cytosol] + hydrogenphosphate [cytosol]
   Genes: HMPREF9981_RS01270 or HMPREF9981_RS00635

161. magnesium transport via ABC system, EC 3.6.3.2
   ATP [cytosol] + Water [cytosol] + magnesium [extracellular space] -> ADP [cytosol] + proton [cytosol] + magnesium [cytosol] + hydrogenphosphate [cytosol]

162. magnesium transport in/out via permease (no H+)
   magnesium [cytosol] <-> magnesium [extracellular space]
   Genes: WP_001829287.1 or (HMPREF9981_RS10790 or HMPREF9981_RS10645)

163. D-ribose transport out via ABC system
   ATP [cytosol] + Water [cytosol] + D-ribose [cytosol] -> ADP [cytosol] + proton [cytosol] + hydrogenphosphate [cytosol] + D-ribose [extracellular space]
   Genes: unknown gene and HMPREF9981_RS01425 and unknown genes

164. D-ribose transport via ABC system, EC 3.6.3.17
   ATP [cytosol] + Water [cytosol] + D-ribose [extracellular space] -> ADP [cytosol] + proton [cytosol] + hydrogenphosphate [cytosol] + D-ribose [cytosol]
   Genes: (unknown gene and HMPREF9981_RS01425 and unknown genes or HMPREF9981_RS01420

Subsystem: Transport, extracellular